A KEGG organism pathway
Organism: Pseudomonas syringae pv. syringae B728a (Prokaryotes > Bacteria > other Gammaproteobacteria > Pseudomonas)
Derived from the reference map by orthology, which does not show that the pathway is active here.

Reaction sequence 1 (genes listed for only part of it)
1) L-Glutamate => 4-Aminobutanoate. Reaction R00261. No gene is listed for this step.
2) 4-Aminobutanoate <=> Succinate semialdehyde. 4-Aminobutanoate + 2-Oxoglutarate <=> Succinate semialdehyde + L-Glutamate (R01648, EC 2.6.1.19). Catalysed by 4-aminobutyrate aminotransferase / (S)-3-amino-2-methylpropionate transaminase / 5-aminovalerate transaminase: Psyr_0146; 5-aminovalerate/4-aminobutyrate aminotransferase: Psyr_0090.
3) Succinate semialdehyde => Succinate. Succinate semialdehyde + NAD+ + H2O <=> Succinate + NADH + H+ (R00713, EC 1.2.1.16, 1.2.1.24). Catalysed by succinate-semialdehyde dehydrogenase / glutarate-semialdehyde dehydrogenase: gabD (Psyr_0091), Psyr_0149, Psyr_2413; succinate-semialdehyde dehydrogenase: Psyr_2394. Alternatively: Succinate semialdehyde + NADP+ + H2O <=> Succinate + NADPH + H+ (R00714, EC 1.2.1.16, 1.2.1.79). Catalysed by succinate-semialdehyde dehydrogenase / glutarate-semialdehyde dehydrogenase: gabD, Psyr_0149, Psyr_2413; succinate-semialdehyde dehydrogenase: Psyr_2394.

Further reactions
- L-Glutamate <=> Ammonia + 2-Oxoglutarate. L-Glutamate + NAD+ + H2O <=> 2-Oxoglutarate + Ammonia + NADH + H+ (R00243, EC 1.4.1.2). Catalysed by glutamate dehydrogenase: Psyr_1724.
- L-Glutamate <=> Ammonia + 2-Oxoglutarate. L-Glutamate + NADP+ + H2O <=> 2-Oxoglutarate + Ammonia + NADPH + H+ (R00248, EC 1.4.1.13). Catalysed by glutamate synthase (NADPH) large chain: gltB (Psyr_0411); glutamate synthase (NADPH) small chain: gltD (Psyr_0412).
- L-Glutamine + 2-Oxoglutarate => L-Glutamate. 2 L-Glutamate + NADP+ <=> L-Glutamine + 2-Oxoglutarate + NADPH + H+ (R00114, EC 1.4.1.13). Catalysed by glutamate synthase (NADPH) large chain: gltB; glutamate synthase (NADPH) small chain: gltD.
- L-Glutamate => L-Glutamine. ATP + L-Glutamate + Ammonia <=> ADP + Orthophosphate + L-Glutamine (R00253, EC 6.3.1.2). Catalysed by glutamine synthetase: Psyr_2273, Psyr_3492, Psyr_4817, Psyr_4867, Psyr_4868.
- L-Glutamine => Ammonia + L-Glutamate. L-Glutamine + H2O <=> L-Glutamate + Ammonia (R00256, EC 3.5.1.2, 6.3.5.5). Catalysed by glutaminase: Psyr_2292; carbamoyl-phosphate synthase large subunit: carB (Psyr_4191); carbamoyl-phosphate synthase small subunit: Psyr_4192.
- L-Glutamine => Carbamoyl phosphate. 2 ATP + L-Glutamine + HCO3- + H2O <=> 2 ADP + Orthophosphate + L-Glutamate + Carbamoyl phosphate (R00575, EC 6.3.5.5). Catalysed by carbamoyl-phosphate synthase large subunit: carB; carbamoyl-phosphate synthase small subunit: Psyr_4192.
- 2-Oxoglutaramate => 2-Oxoglutarate. 2-Oxoglutaramate + H2O <=> 2-Oxoglutarate + Ammonia (R00269, EC 3.5.1.3). Catalysed by omega-amidase: Psyr_1254.
- L-Glutamine => D-Glucosamine 6-phosphate. L-Glutamine + D-Fructose 6-phosphate <=> L-Glutamate + D-Glucosamine 6-phosphate (R00768, EC 2.6.1.16). Catalysed by glutamine---fructose-6-phosphate transaminase (isomerizing): Psyr_5117.
- L-Glutamine => 5-Phosphoribosylamine. 5-Phosphoribosylamine + Diphosphate + L-Glutamate <=> L-Glutamine + 5-Phospho-alpha-D-ribose 1-diphosphate + H2O (R01072, EC 2.4.2.14). Catalysed by amidophosphoribosyltransferase: Psyr_1668.
- (S)-1-Pyrroline-5-carboxylate <=> L-Glutamate. (S)-1-Pyrroline-5-carboxylate + NAD+ + 2 H2O <=> L-Glutamate + NADH + H+ (R00707, EC 1.2.1.88). Catalysed by RHH-type transcriptional regulator, proline utilization regulon repressor / proline dehydrogenase / delta 1-pyrroline-5-carboxylate dehydrogenase: putA (Psyr_0506).
- (S)-1-Pyrroline-5-carboxylate <=> L-Glutamate. (S)-1-Pyrroline-5-carboxylate + NADP+ + 2 H2O <=> L-Glutamate + NADPH + H+ (R00708, EC 1.2.1.88). Catalysed by RHH-type transcriptional regulator, proline utilization regulon repressor / proline dehydrogenase / delta 1-pyrroline-5-carboxylate dehydrogenase: putA.
- L-Alanine <=> Pyruvate. L-Alanine + 2-Oxoglutarate <=> Pyruvate + L-Glutamate (R00258, EC 2.6.1.2). Catalysed by alanine-synthesizing transaminase: Psyr_3615.
- 2-Oxosuccinamate => Oxaloacetate. 2-Oxosuccinamate + H2O <=> Oxaloacetate + Ammonia (R00348, EC 3.5.1.3). Catalysed by omega-amidase: Psyr_1254.
- L-Aspartate => Oxaloacetate. L-Aspartate + H2O + Oxygen <=> Oxaloacetate + Ammonia + Hydrogen peroxide (R00357, EC 1.4.3.16). Catalysed by L-aspartate oxidase: Psyr_3959.
- L-Asparagine => L-Aspartate. L-Asparagine + H2O <=> L-Aspartate + Ammonia (R00485, EC 3.5.1.1). Catalysed by L-asparaginase: Psyr_5053.
- L-Aspartate => Fumarate. L-Aspartate <=> Fumarate + Ammonia (R00490, EC 4.3.1.1). Catalysed by aspartate ammonia-lyase: aspA (Psyr_5051).
- L-Aspartate <=> L-Asparagine. ATP + L-Aspartate + L-Glutamine + H2O <=> AMP + Diphosphate + L-Asparagine + L-Glutamate (R00578, EC 6.3.5.4). Catalysed by asparagine synthase (glutamine-hydrolysing): Psyr_3747, Psyr_4315.
- L-Aspartate => N6-(1,2-Dicarboxyethyl)-AMP. GTP + IMP + L-Aspartate <=> GDP + Orthophosphate + N6-(1,2-Dicarboxyethyl)-AMP (R01135, EC 6.3.4.4). Catalysed by adenylosuccinate synthase: purA (Psyr_0577).
- N6-(1,2-Dicarboxyethyl)-AMP => Fumarate. N6-(1,2-Dicarboxyethyl)-AMP <=> Fumarate + AMP (R01083, EC 4.3.2.2). Catalysed by adenylosuccinate lyase: Psyr_3192.
- L-Aspartate => N-Carbamoyl-L-aspartate. Carbamoyl phosphate + L-Aspartate <=> Orthophosphate + N-Carbamoyl-L-aspartate (R01397, EC 2.1.3.2). Catalysed by aspartate carbamoyltransferase catalytic subunit: pyrB (Psyr_0482).
- L-Aspartate => N-(L-Arginino)succinate. ATP + L-Citrulline + L-Aspartate <=> AMP + Diphosphate + N-(L-Arginino)succinate (R01954, EC 6.3.4.5). Catalysed by argininosuccinate synthase: Psyr_3892.
- N-(L-Arginino)succinate => Fumarate. N-(L-Arginino)succinate <=> Fumarate + L-Arginine (R01086, EC 4.3.2.1). Catalysed by argininosuccinate lyase: Psyr_0065.

Compounds on the reference map, across all species
Ammonia; Pyruvate; L-Glutamate; 2-Oxoglutarate; Oxaloacetate; L-Alanine; Succinate; L-Aspartate; L-Glutamine; Fumarate; L-Asparagine; Citrate; Carbamoyl phosphate; Succinate semialdehyde; 4-Aminobutanoate; D-Glucosamine 6-phosphate; D-Aspartate; N-Carbamoyl-L-aspartate; 2-Oxoglutaramate; N-Acetyl-L-aspartate; 2-Oxosuccinamate; 5-Phosphoribosylamine; N-(L-Arginino)succinate; N6-(1,2-Dicarboxyethyl)-AMP; (S)-1-Pyrroline-5-carboxylate; N-Acetylaspartylglutamate; beta-Citryl-L-glutamate; N-Acetylaspartylglutamylglutamate

This pathway is Alanine, aspartate and glutamate metabolism - Pseudomonas syringae pv. syringae B728a.
KEGG pathway psb00250
Class: Metabolism > Amino acid metabolism
